One subsystem of ecoli_k12_genome (kshitijtandon/fisabio-gapseq-workshop), a genome-scale metabolic model of an organism or community that the file does not name: 4 reactions and 1 gene.

- 2-Oxoglutarate + L-Leucine <=> L-Glutamate + 4MOP in the cytosol. L-Leucine:2-oxoglutarate aminotransferase (EC 2.6.1.42), encoded by YP_026247.1. KEGG R01090; MetaNetX MNXR96229.
- 2-Oxoglutarate + L-Valine <=> L-Glutamate + 3-Methyl-2-oxobutanoate in the cytosol. L-Valine:2-oxoglutarate aminotransferase (EC 2.6.1.42), encoded by YP_026247.1. KEGG R01214; MetaNetX MNXR96230.
- 2-Oxoglutarate + L-Isoleucine <=> L-Glutamate + 3MOP in the cytosol. L-Isoleucine:2-oxoglutarate aminotransferase (EC 2.6.1.42), encoded by YP_026247.1. KEGG R02199; MetaNetX MNXR96228.
- CoA + 2-Oxobutyrate + 2 Oxidizedferredoxin => H+ + CO2 + Propionyl-CoA + 2 Reducedferredoxin in the cytosol. 2-oxobutanoate:ferredoxin 2-oxidoreductase (CoA-propionylating) (EC 1.2.7.1, 1.2.7.2), no gene assigned.

Subsystem: L-leucine degradation V (oxidative Stickland reaction)